Pathway: Metabolic pathways - Quillaja saponaria (soapbark tree) (part 12 of 14)
KEGG pathway qsa01100
Organism: Quillaja saponaria (soapbark tree) (Eukaryotes > Plants > Eudicots > Quillaja family)
Derived from the reference map by orthology, which does not show that the pathway is active here.

## Further reactions
  D-Tagatose 6-phosphate <=> D-Tagatose 1,6-bisphosphate. ITP + D-Tagatose 6-phosphate <=> IDP + D-Tagatose 1,6-bisphosphate (R03239, EC 2.7.1.11). Catalysed by 6-phosphofructokinase 1: O6P43_003938, O6P43_004848, O6P43_007840, O6P43_012068, O6P43_018228, O6P43_019501, O6P43_027697, O6P43_033225.
  1D-myo-Inositol 1,4-bisphosphate <=> myo-Inositol 4-phosphate. 1D-myo-Inositol 1,4-bisphosphate + H2O <=> myo-Inositol 4-phosphate + Orthophosphate (R03393, EC 3.1.3.57). Catalysed by 3'(2'), 5'-bisphosphate nucleotidase / inositol polyphosphate 1-phosphatase: O6P43_013409.
  myo-Inositol 4-phosphate <=> myo-Inositol. myo-Inositol 4-phosphate + H2O <=> myo-Inositol + Orthophosphate (R01186, EC 3.1.3.25). Catalysed by myo-inositol-1(or 4)-monophosphatase: O6P43_013274; inositol-phosphate phosphatase / L-galactose 1-phosphate phosphatase: O6P43_012012, O6P43_031329; inositol-phosphate phosphatase / L-galactose 1-phosphate phosphatase / histidinol-phosphatase: O6P43_001872, O6P43_011566.
  D-myo-Inositol 1,4,5-trisphosphate <=> 1D-myo-Inositol 1,3,4,5-tetrakisphosphate. 1D-myo-Inositol 1,3,4,5-tetrakisphosphate + H2O <=> D-myo-Inositol 1,4,5-trisphosphate + Orthophosphate (R03434, EC 3.1.3.62). Catalysed by multiple inositol-polyphosphate phosphatase / 2,3-bisphosphoglycerate 3-phosphatase: O6P43_013813, O6P43_020161.
  1D-myo-Inositol 1,3,4,5-tetrakisphosphate <=> 1D-myo-Inositol 1,3,4-trisphosphate. ATP + 1D-myo-Inositol 1,3,4-trisphosphate <=> ADP + 1D-myo-Inositol 1,3,4,5-tetrakisphosphate (R03428, EC 2.7.1.159). Catalysed by inositol-1,3,4-trisphosphate 5/6-kinase / inositol-tetrakisphosphate 1-kinase: O6P43_011850, O6P43_015457, O6P43_022709, O6P43_025140, O6P43_030865, O6P43_031156, O6P43_033338; inositol-1,3,4-trisphosphate 5/6-kinase: O6P43_002495, O6P43_023723.
  D-myo-Inositol 1,4,5-trisphosphate <=> 1D-myo-Inositol 1,4,5,6-tetrakisphosphate. ATP + D-myo-Inositol 1,4,5-trisphosphate <=> ADP + 1D-myo-Inositol 1,4,5,6-tetrakisphosphate (R05800, EC 2.7.1.151). Catalysed by inositol-polyphosphate multikinase: O6P43_014478, O6P43_020727.
  1D-myo-Inositol 1,4,5,6-tetrakisphosphate <=> 1D-myo-Inositol 1,3,4,5,6-pentakisphosphate. ATP + 1D-myo-Inositol 1,4,5,6-tetrakisphosphate <=> ADP + 1D-myo-Inositol 1,3,4,5,6-pentakisphosphate (R05801, EC 2.7.1.151). Catalysed by inositol-polyphosphate multikinase: O6P43_014478, O6P43_020727.
  1D-myo-Inositol 3-phosphate <=> myo-Inositol. ATP + myo-Inositol <=> ADP + 1D-myo-Inositol 3-phosphate (R07279, EC 2.7.1.64). Catalysed by 1D-myo-inositol 3-kinase: O6P43_014040, O6P43_020335.
  Agmatine <=> N-Carbamoylputrescine. Agmatine + H2O <=> N-Carbamoylputrescine + Ammonia (R01416, EC 3.5.3.12). Catalysed by agmatine deiminase: O6P43_022965.
  N-Carbamoylputrescine <=> Putrescine. N-Carbamoylputrescine + H2O <=> Putrescine + CO2 + Ammonia (R01152, EC 3.5.1.53). Catalysed by N-carbamoylputrescine amidase: O6P43_000476, O6P43_028538.
  4-Aminobutyraldehyde <=> 4-Aminobutanoate. 4-Aminobutyraldehyde + NADP+ + H2O <=> 4-Aminobutanoate + NADPH + H+ (R01986, EC 1.2.1.3). Catalysed by aldehyde dehydrogenase (NAD+): O6P43_000109, O6P43_000141, O6P43_015161, O6P43_019770, O6P43_024824, O6P43_025314, O6P43_028151, O6P43_030247, O6P43_030889, O6P43_033147; aldehyde dehydrogenase family 7 member A1: O6P43_002655, O6P43_022502.
  4-Aminobutyraldehyde <=> 4-Aminobutanoate. 4-Aminobutyraldehyde + NAD+ + H2O <=> 4-Aminobutanoate + NADH + H+ (R02549, EC 1.2.1.3). Catalysed by aldehyde dehydrogenase (NAD+): O6P43_000109, O6P43_000141, O6P43_015161, O6P43_019770, O6P43_024824, O6P43_025314, O6P43_028151, O6P43_030247, O6P43_030889, O6P43_033147; aldehyde dehydrogenase family 7 member A1: O6P43_002655, O6P43_022502.
  N-Methylputrescine <=> 1-Methylpyrrolinium. N-Methylputrescine + Oxygen + H+ <=> 1-Methylpyrrolinium + Hydrogen peroxide + Ammonia (R04027, EC 1.4.3.21). Catalysed by primary-amine oxidase: O6P43_003375, O6P43_006451, O6P43_021576, O6P43_021577, O6P43_022668, O6P43_024298, O6P43_025250.
  Spermidine <=> 1,3-Diaminopropane + 4-Aminobutyraldehyde. Spermidine + Oxygen + H2O <=> 1,3-Diaminopropane + 4-Aminobutyraldehyde + Hydrogen peroxide (R01914, EC 1.5.3.14). Catalysed by polyamine oxidase: O6P43_001387, O6P43_029579, O6P43_030884.
  Spermidine <=> Putrescine. Spermidine + Oxygen + H2O <=> Putrescine + 3-Aminopropanal + Hydrogen peroxide (R09077, EC 1.5.3.17). Catalysed by polyamine oxidase: O6P43_014219, O6P43_014740, O6P43_020520, O6P43_021014.
  3,4-Dihydroxymandelaldehyde <=> 3,4-Dihydroxyphenylethyleneglycol. 3,4-Dihydroxyphenylethyleneglycol + NAD+ <=> 3,4-Dihydroxymandelaldehyde + NADH + H+ (R04880, EC 1.1.1.1). Catalysed by alcohol dehydrogenase: O6P43_005407, O6P43_024102; S-(hydroxymethyl)glutathione dehydrogenase / alcohol dehydrogenase: O6P43_001731, O6P43_001732, O6P43_006827, O6P43_010437, O6P43_018745, O6P43_019619, O6P43_030198; alcohol dehydrogenase class-P: O6P43_015076, O6P43_016812, O6P43_019842, O6P43_023365.
  L-Glutamate 5-semialdehyde <=> L-Glutamate. L-Glutamate 5-semialdehyde + NAD+ + H2O <=> L-Glutamate + NADH + H+ (R00245, EC 1.2.1.88). Catalysed by 1-pyrroline-5-carboxylate dehydrogenase: O6P43_022809, O6P43_030962.
  3'-Phosphoadenylyl sulfate <=> Adenylyl sulfate. 3'-Phosphoadenylyl sulfate + H2O <=> Adenylyl sulfate + Orthophosphate (R00508, EC 3.1.3.7). Catalysed by 3'(2'), 5'-bisphosphate nucleotidase: O6P43_000939, O6P43_012554, O6P43_012583, O6P43_029054, O6P43_031786; 3'(2'), 5'-bisphosphate nucleotidase / inositol polyphosphate 1-phosphatase: O6P43_013409.
  alpha-D-Galactose 1-phosphate <=> UDP-alpha-D-galactose. UTP + alpha-D-Galactose 1-phosphate <=> Diphosphate + UDP-alpha-D-galactose (R00502, EC 2.7.7.64). Catalysed by UDP-sugar pyrophosphorylase: O6P43_015120, O6P43_019795.
  UDP-L-arabinose <=> UDP-L-arabinofuranose (R09009, EC 5.4.99.30). Catalysed by reversibly glycosylated polypeptide / UDP-arabinopyranose mutase: O6P43_002245, O6P43_004379, O6P43_007736, O6P43_009191, O6P43_011309, O6P43_022931, O6P43_025570, O6P43_032890.
  Arabinan <=> L-Arabinose. Arabinan + H2O <=> Arabinan + L-Arabinose (R01762, EC 3.2.1.55). Catalysed by alpha-L-arabinofuranosidase: O6P43_006290, O6P43_009992, O6P43_034440.
  UDP-D-galacturonate <=> Pectin. n UDP-D-galacturonate <=> n UDP + Pectin (R05191, EC 2.4.1.43). Catalysed by alpha-1,4-galacturonosyltransferase: O6P43_000671, O6P43_002251, O6P43_004341, O6P43_006952, O6P43_009223, O6P43_010559, O6P43_011381, O6P43_012076, O6P43_016423, O6P43_016911, O6P43_017525, O6P43_022937, O6P43_026672, O6P43_027139, O6P43_028763, O6P43_031405.
  Lactose <=> alpha-D-Glucose + D-Galactose. Lactose + H2O <=> alpha-D-Glucose + D-Galactose (R01678, EC 3.2.1.23). Catalysed by beta-galactosidase: O6P43_029692; beta-galactosidase: O6P43_027637.
  UDP-alpha-D-galactose <=> alpha-D-Galactosyl-(1->3)-1D-myo-inositol. UDP-alpha-D-galactose + myo-Inositol <=> UDP + alpha-D-Galactosyl-(1->3)-1D-myo-inositol (R01192, EC 2.4.1.123). Catalysed by inositol 3-alpha-galactosyltransferase: O6P43_007287, O6P43_007405, O6P43_011012, O6P43_021902, O6P43_025288, O6P43_033172.
  alpha-D-Galactosyl-(1->3)-1D-myo-inositol <=> Raffinose. alpha-D-Galactosyl-(1->3)-1D-myo-inositol + Sucrose <=> myo-Inositol + Raffinose (R02411, EC 2.4.1.82). Catalysed by raffinose synthase: O6P43_004655, O6P43_006526, O6P43_008926, O6P43_010149, O6P43_013445, O6P43_023131, O6P43_030841.
  Raffinose <=> Sucrose. Raffinose + H2O <=> D-Galactose + Sucrose (R01103, EC 3.2.1.22). Catalysed by alpha-galactosidase: O6P43_005418, O6P43_008348, O6P43_013402, O6P43_013410, O6P43_014833, O6P43_032241.
  Raffinose <=> Melibiose. Raffinose + H2O <=> Melibiose + D-Fructose (R02410, EC 3.2.1.26). Catalysed by beta-fructofuranosidase: O6P43_001659, O6P43_009595, O6P43_018314, O6P43_024313, O6P43_029898, O6P43_034117.
  Melibiose <=> D-Glucose. Melibiose + H2O <=> D-Galactose + D-Glucose (R01101, EC 3.2.1.22). Catalysed by alpha-galactosidase: O6P43_005418, O6P43_008348, O6P43_013402, O6P43_013410, O6P43_014833, O6P43_032241.
  Raffinose <=> Stachyose. alpha-D-Galactosyl-(1->3)-1D-myo-inositol + Raffinose <=> myo-Inositol + Stachyose (R03418, EC 2.4.1.67). Catalysed by stachyose synthetase: O6P43_007272.
  Stachyose <=> D-Gal alpha 1->6D-Gal alpha 1->6D-Glucose. Stachyose + H2O <=> D-Gal alpha 1->6D-Gal alpha 1->6D-Glucose + D-Fructose (R03635, EC 3.2.1.26). Catalysed by beta-fructofuranosidase: O6P43_001659, O6P43_009595, O6P43_018314, O6P43_024313, O6P43_029898, O6P43_034117.
  D-Gal alpha 1->6D-Gal alpha 1->6D-Glucose <=> D-Galactose. D-Gal alpha 1->6D-Gal alpha 1->6D-Glucose + H2O <=> D-Galactose + Melibiose (R05549, EC 3.2.1.22). Catalysed by alpha-galactosidase: O6P43_005418, O6P43_008348, O6P43_013402, O6P43_013410, O6P43_014833, O6P43_032241.
  Raffinose <=> Stachyose. Stachyose + H2O <=> Raffinose + D-Galactose (R03634, EC 3.2.1.22). Catalysed by alpha-galactosidase: O6P43_005418, O6P43_008348, O6P43_013402, O6P43_013410, O6P43_014833, O6P43_032241.
  1-Alkyl-2-acylglycerol <=> 1-Alkyl-2-acylglycerophosphoethanolamine. CDP-ethanolamine + 1-Alkyl-2-acylglycerol <=> CMP + 1-Alkyl-2-acylglycerophosphoethanolamine (R06364, EC 2.7.8.1). Catalysed by ethanolaminephosphotransferase: O6P43_017103, O6P43_032827.
  sn-Glycerol 3-phosphate <=> Glycerol. sn-Glycerol 3-phosphate + H2O <=> Glycerol + Orthophosphate (R00841, EC 3.1.3.21). Catalysed by (DL)-glycerol-3-phosphatase: O6P43_002859, O6P43_002862, O6P43_022314.
  sn-Glycerol 3-phosphate <=> Glycerone phosphate. sn-Glycerol 3-phosphate + NAD+ <=> Glycerone phosphate + NADH + H+ (R00842, EC 1.1.1.8). Catalysed by glycerol-3-phosphate dehydrogenase (NAD+): O6P43_001419, O6P43_004730, O6P43_006478, O6P43_008867, O6P43_014851, O6P43_029630.
  sn-Glycerol 3-phosphate <=> Glycerol. ATP + Glycerol <=> ADP + sn-Glycerol 3-phosphate (R00847, EC 2.7.1.30). Catalysed by glycerol kinase: O6P43_017993, O6P43_027903.
  sn-Glycerol 3-phosphate <=> Glycerone phosphate. sn-Glycerol 3-phosphate + FAD <=> Glycerone phosphate + FADH2 (R00848, EC 1.1.5.3). Catalysed by glycerol-3-phosphate dehydrogenase: O6P43_005006, O6P43_008672.
  2-Acetyl-1-alkyl-sn-glycero-3-phosphocholine <=> 1-Organyl-2-lyso-sn-glycero-3-phosphocholine. Acetyl-CoA + 1-Organyl-2-lyso-sn-glycero-3-phosphocholine <=> CoA + 2-Acetyl-1-alkyl-sn-glycero-3-phosphocholine (R03437, EC 2.3.1.67). Catalysed by lysophosphatidylcholine acyltransferase / lyso-PAF acetyltransferase: O6P43_016147, O6P43_017529, O6P43_018841, O6P43_027144; lysophospholipid acyltransferase: O6P43_024231, O6P43_034198.
  1-Organyl-2-lyso-sn-glycero-3-phosphocholine <=> 1-Radyl-2-acyl-sn-glycero-3-phosphocholine. Acyl-CoA + 1-Organyl-2-lyso-sn-glycero-3-phosphocholine <=> CoA + 1-Radyl-2-acyl-sn-glycero-3-phosphocholine (R03438, EC 2.3.1.23). Catalysed by lysophosphatidylcholine acyltransferase / lyso-PAF acetyltransferase: O6P43_016147, O6P43_017529, O6P43_018841, O6P43_027144.
  1-Organyl-2-lyso-sn-glycero-3-phosphocholine <=> 1-Radyl-2-acyl-sn-glycero-3-phosphocholine. 1-Radyl-2-acyl-sn-glycero-3-phosphocholine + H2O <=> 1-Organyl-2-lyso-sn-glycero-3-phosphocholine + Carboxylate (R07387, EC 3.1.1.4). Catalysed by secretory phospholipase A2: O6P43_003898; TAG lipase / steryl ester hydrolase / phospholipase A2 / LPA acyltransferase: O6P43_006440, O6P43_010095.
  1,2-Diacyl-sn-glycerol <=> Phosphatidate. ATP + 1,2-Diacyl-sn-glycerol <=> ADP + Phosphatidate (R02240, EC 2.7.1.107). Catalysed by diacylglycerol kinase (ATP): O6P43_000651, O6P43_000911, O6P43_002912, O6P43_022274, O6P43_022896, O6P43_023424, O6P43_028749, O6P43_030257.
  1,2-Diacyl-3-beta-D-galactosyl-sn-glycerol <=> 1,2-Diacyl-sn-glycerol. UDP-alpha-D-galactose + 1,2-Diacyl-sn-glycerol <=> UDP + 1,2-Diacyl-3-beta-D-galactosyl-sn-glycerol (R02691, EC 2.4.1.46). Catalysed by 1,2-diacylglycerol 3-beta-galactosyltransferase: O6P43_002454, O6P43_015794, O6P43_019192, O6P43_023960.
  1,2-Diacyl-sn-glycerol <=> Triacylglycerol. Phospholipid + 1,2-Diacyl-sn-glycerol <=> Lysophospholipid + Triacylglycerol (R05333, EC 2.3.1.158). Catalysed by phospholipid:diacylglycerol acyltransferase: O6P43_022460, O6P43_027577, O6P43_028465.
  1,2-Diacyl-3-beta-D-galactosyl-sn-glycerol <=> Digalactosyl-diacylglycerol. 1,2-Diacyl-3-beta-D-galactosyl-sn-glycerol + UDP-alpha-D-galactose <=> Digalactosyl-diacylglycerol + UDP (R04469, EC 2.4.1.241). Catalysed by digalactosyldiacylglycerol synthase: O6P43_009673, O6P43_017575.
  1,2-Diacyl-3-beta-D-galactosyl-sn-glycerol <=> 1,2-Diacyl-3-O-[beta-D-galactosyl-(1->6)-beta-D-galactosyl]-sn-glycerol. 2 1,2-Diacyl-3-beta-D-galactosyl-sn-glycerol <=> 1,2-Diacyl-3-O-[beta-D-galactosyl-(1->6)-beta-D-galactosyl]-sn-glycerol + 1,2-Diacyl-sn-glycerol (R04472, EC 2.4.1.184). Catalysed by galactolipid galactosyltransferase: O6P43_021895.
  (6E)-8-Hydroxygeraniol <=> (6E)-8-Oxogeranial. (6E)-8-Hydroxygeraniol + 2 NADP+ <=> (6E)-8-Oxogeranial + 2 NADPH + 2 H+ (R08499, EC 1.1.1.324). Catalysed by 8-hydroxygeraniol dehydrogenase: O6P43_025191, O6P43_025192, O6P43_025193, O6P43_025194, O6P43_033266, O6P43_033267, O6P43_033268, O6P43_033269.
  delta-Carotene <=> epsilon-Carotene (R07840, EC 5.5.1.18). Catalysed by lycopene epsilon-cyclase: O6P43_002724.
  3-(Methylthio)propanoate <=> 1,2-Dihydroxy-5-(methylthio)pent-1-en-3-one. 1,2-Dihydroxy-5-(methylthio)pent-1-en-3-one + Oxygen <=> 3-(Methylthio)propanoate + Formate + CO (R07363, EC 1.13.11.53). Catalysed by 1,2-dihydroxy-3-keto-5-methylthiopentene dioxygenase: O6P43_003317, O6P43_021528.
  Phytic acid <=> 1-Diphosinositol pentakisphosphate. ATP + Phytic acid <=> ADP + 1-Diphosinositol pentakisphosphate (R05799, EC 2.7.4.24). Catalysed by inositol-hexakisphosphate/diphosphoinositol-pentakisphosphate 1-kinase: O6P43_004525.
  5-PP-InsP5 <=> 1D-myo-Inositol 1,5-bis(diphosphate) 2,3,4,6-tetrakisphosphate. ATP + 5-PP-InsP5 <=> ADP + 1D-myo-Inositol 1,5-bis(diphosphate) 2,3,4,6-tetrakisphosphate (R08964, EC 2.7.4.24). Catalysed by inositol-hexakisphosphate/diphosphoinositol-pentakisphosphate 1-kinase: O6P43_004525.
  Pelargonidin <=> Pelargonidin 3-O-glucoside + UDP. Pelargonidin + UDP-glucose <=> Pelargonidin 3-O-glucoside + UDP (R06534, EC 2.4.1.115). Catalysed by anthocyanidin 3-O-glucosyltransferase: O6P43_030143.
  Lactosylceramide <=> Globotriaosylceramide. H2O + Globotriaosylceramide <=> D-Galactose + Lactosylceramide (R05961, EC 3.2.1.22). Catalysed by alpha-galactosidase: O6P43_005418, O6P43_008348, O6P43_013402, O6P43_013410, O6P43_014833, O6P43_032241.
  Globotriaosylceramide <=> Globoside. H2O + Globoside <=> N-Acetyl-D-galactosamine + Globotriaosylceramide (R05963, EC 3.2.1.52). Catalysed by hexosaminidase: O6P43_005718, O6P43_009371, O6P43_029451, O6P43_029453.
  Globoside <=> IV4-alpha-Gal-Gb4Cer. UDP-D-galactose + Globoside <=> UDP + IV4-alpha-Gal-Gb4Cer (R11376, EC 2.4.1.228). Catalysed by lactosylceramide 4-alpha-galactosyltransferase: O6P43_012612, O6P43_016623, O6P43_026384, O6P43_031816, O6P43_034413.
  NORint <=> NOR2 antigen. UDP-D-galactose + NORint <=> UDP + NOR2 antigen (R11377, EC 2.4.1.228). Catalysed by lactosylceramide 4-alpha-galactosyltransferase: O6P43_012612, O6P43_016623, O6P43_026384, O6P43_031816, O6P43_034413.
  GM2 <=> GM1. GM1 + H2O <=> GM2 + D-Galactose (R06010, EC 3.2.1.23). Catalysed by beta-galactosidase: O6P43_027637.
  GM3 <=> GM2. GM2 + H2O <=> GM3 + N-Acetyl-D-galactosamine (R06004, EC 3.2.1.52). Catalysed by hexosaminidase: O6P43_005718, O6P43_009371, O6P43_029451, O6P43_029453.
  Pectate <=> D-Galacturonate. Pectate + H2O <=> D-Galacturonate + Pectate (R01982, EC 3.2.1.15, 3.2.1.67). Catalysed by polygalacturonase: O6P43_001363, O6P43_002599, O6P43_004639, O6P43_006525, O6P43_010148, O6P43_013252, O6P43_015684, O6P43_017120, O6P43_017122, O6P43_017124, O6P43_018036, O6P43_023092, O6P43_023583, O6P43_026826, O6P43_026827, O6P43_026828, O6P43_029548, O6P43_029933; galacturan 1,4-alpha-galacturonidase: O6P43_003591, O6P43_010808, O6P43_017212, O6P43_017653, O6P43_021783, O6P43_025265, O6P43_026762, O6P43_027226.
  Pectate <=> 4-(4-Deoxy-alpha-D-gluc-4-enuronosyl)-D-galacturonate. Pectate <=> 4-(4-Deoxy-alpha-D-gluc-4-enuronosyl)-D-galacturonate + Pectate (R02361, EC 4.2.2.2). Catalysed by pectate lyase: O6P43_003054, O6P43_004519, O6P43_004739, O6P43_004986, O6P43_005411, O6P43_005731, O6P43_006610, O6P43_006751, O6P43_008646, O6P43_008865, O6P43_009056, O6P43_010375, O6P43_016818, O6P43_022134, O6P43_022613, O6P43_022806, O6P43_025340, O6P43_025418, O6P43_025419, O6P43_025775, O6P43_025947, O6P43_026562, O6P43_030538, O6P43_030790, O6P43_031269, O6P43_033059, O6P43_033060.
  Phosphatidylethanolamine <=> Phosphatidate. Phosphatidylethanolamine + H2O <=> Ethanolamine + Phosphatidate (R02051, EC 3.1.4.4). Catalysed by phospholipase D1/2: O6P43_002376, O6P43_011068, O6P43_012204, O6P43_016316, O6P43_017532, O6P43_018031, O6P43_018294, O6P43_018731, O6P43_019442, O6P43_021789, O6P43_024916, O6P43_027874, O6P43_034183; phospholipase D3/4: O6P43_019215.
  Phosphatidylethanolamine <=> Phosphatidylserine. Phosphatidylethanolamine + L-Serine <=> Phosphatidylserine + Ethanolamine (R07376, EC 2.7.8.29). Catalysed by phosphatidylserine synthase 2: O6P43_025781, O6P43_032673.
  CDP-diacylglycerol <=> Phosphatidylglycerophosphate. CDP-diacylglycerol + sn-Glycerol 3-phosphate <=> CMP + Phosphatidylglycerophosphate (R01801, EC 2.7.8.5). Catalysed by CDP-diacylglycerol---glycerol-3-phosphate 3-phosphatidyltransferase: O6P43_006055, O6P43_009704.
  Phosphatidylglycerophosphate <=> Phosphatidylglycerol. Phosphatidylglycerophosphate + H2O <=> Phosphatidylglycerol + Orthophosphate (R02029, EC 3.1.3.27). Catalysed by phosphatidylglycerophosphatase: O6P43_013784, O6P43_021094.
  CDP-diacylglycerol + Phosphatidylglycerol <=> Cardiolipin. Phosphatidylglycerol + CDP-diacylglycerol <=> Cardiolipin + CMP (R02030, EC 2.7.8.41). Catalysed by cardiolipin synthase (CMP-forming): O6P43_011899, O6P43_031229.
  D-Glucose 6-phosphate <=> D-Glucose. ATP + D-Glucose <=> ADP + D-Glucose 6-phosphate (R00299, EC 2.7.1.1). Catalysed by hexokinase: O6P43_003961, O6P43_007861, O6P43_018221, O6P43_018678, O6P43_020254, O6P43_027709, O6P43_033962.
  D-Glucose 6-phosphate <=> D-Fructose 6-phosphate (R00771, EC 5.3.1.9). Catalysed by glucose-6-phosphate isomerase: O6P43_015372, O6P43_018824.
  D-Glucose 6-phosphate <=> 1D-myo-Inositol 3-phosphate (R07324, EC 5.5.1.4). Catalysed by myo-inositol-1-phosphate synthase: O6P43_023229, O6P43_030446.
  Lactosylceramide <=> Glucosylceramide. Lactosylceramide + H2O <=> Glucosylceramide + D-Galactose (R03355, EC 3.2.1.23). Catalysed by beta-galactosidase: O6P43_029692; beta-galactosidase: O6P43_027637.
  Lactosylceramide sulfate <=> Gangliotriaosylceramide-II3 sulfate. Gangliotriaosylceramide-II3 sulfate + H2O <=> Lactosylceramide sulfate + N-Acetyl-D-galactosamine (R12963, EC 3.2.1.52). Catalysed by hexosaminidase: O6P43_005718, O6P43_009371, O6P43_029451, O6P43_029453.
  Glutathione <=> Cys-Gly. Glutathione + H2O <=> Cys-Gly + L-Glutamate (R00494, EC 3.4.19.13). Catalysed by gamma-glutamyltranspeptidase / glutathione hydrolase / leukotriene-C4 hydrolase: O6P43_003936, O6P43_030422.
  Cys-Gly <=> Glycine + L-Cysteine. Cys-Gly + H2O <=> L-Cysteine + Glycine (R00899, EC 3.4.11.1, 3.4.11.2). Catalysed by leucyl aminopeptidase: O6P43_022195; aminopeptidase N: O6P43_024161.
  Glutathione <=> (5-L-Glutamyl)-L-amino acid. Glutathione + L-Amino acid <=> Cys-Gly + (5-L-Glutamyl)-L-amino acid (R01262, EC 2.3.2.2). Catalysed by gamma-glutamyltranspeptidase / glutathione hydrolase / leukotriene-C4 hydrolase: O6P43_003936, O6P43_030422.
  (5-L-Glutamyl)-L-amino acid <=> 5-Oxoproline. (5-L-Glutamyl)-L-amino acid <=> 5-Oxoproline + L-Amino acid (R03749, EC 4.3.2.9). Catalysed by gamma-glutamylcyclotransferase, plant: O6P43_015198, O6P43_015563, O6P43_019330.
  Glutathione <=> R-S-Glutathione. RX + Glutathione <=> Halide + R-S-Glutathione (R03522, EC 2.5.1.18). Catalysed by glutathione S-transferase: O6P43_001161, O6P43_001952, O6P43_003102, O6P43_003103, O6P43_003104, O6P43_003105, O6P43_003107, O6P43_003108, O6P43_003545, O6P43_005145, O6P43_006724, O6P43_006726, O6P43_006727, O6P43_006729, O6P43_007143, O6P43_007147, O6P43_007149, O6P43_010743, O6P43_010744, O6P43_010745, O6P43_010746, O6P43_010747, O6P43_010748, O6P43_014161, O6P43_014211, O6P43_014215, O6P43_014225, O6P43_014231, O6P43_014757, O6P43_014761, O6P43_014762, O6P43_016320, O6P43_016697, O6P43_017255, O6P43_017715, O6P43_018733, O6P43_019593, O6P43_020453, O6P43_020517, O6P43_022098, O6P43_022099, O6P43_022100, O6P43_022842, O6P43_022843, O6P43_024158, O6P43_024193, O6P43_025389, O6P43_025390, O6P43_025459, O6P43_026449, O6P43_029298, O6P43_029300, O6P43_029301, O6P43_029302, O6P43_029303, O6P43_029304, O6P43_031204, O6P43_033022, O6P43_033080, O6P43_033081, O6P43_034233, O6P43_035450, O6P43_035451; glutathione dehydrogenase/transferase: O6P43_005722, O6P43_014301.
  R-S-Glutathione <=> R-S-Cysteinylglycine. R-S-Glutathione + H2O <=> R-S-Cysteinylglycine + L-Glutamate (R03916, EC 2.3.2.2). Catalysed by gamma-glutamyltranspeptidase / glutathione hydrolase / leukotriene-C4 hydrolase: O6P43_003936, O6P43_030422.
  R-S-Cysteinylglycine <=> S-Substituted L-cysteine. R-S-Cysteinylglycine + H2O <=> S-Substituted L-cysteine + Glycine (R04951, EC 3.4.11.1, 3.4.11.2). Catalysed by leucyl aminopeptidase: O6P43_022195; aminopeptidase N: O6P43_024161.
  Glutathione disulfide <=> Glutathione. 2 Glutathione + NADP+ <=> Glutathione disulfide + NADPH + H+ (R00115, EC 1.8.1.7). Catalysed by glutathione reductase (NADPH): O6P43_003036, O6P43_006954, O6P43_010561, O6P43_022150, O6P43_034453.
  Glutathione disulfide <=> Glutathione. Hydrogen peroxide + 2 Glutathione <=> Glutathione disulfide + 2 H2O (R00274, EC 1.11.1.9). Catalysed by glutathione peroxidase: O6P43_002499, O6P43_007067, O6P43_010657, O6P43_015779, O6P43_019208, O6P43_024190, O6P43_024191, O6P43_034234.
  Glutathione disulfide <=> Glutathione. 2 Glutathione + ROOH <=> Glutathione disulfide + H2O + ROH (R12578, EC 1.11.1.27). Catalysed by peroxiredoxin 6: O6P43_003728, O6P43_021918.
  Paragloboside <=> IV4Gala-nLc4-Cer. UDP-D-galactose + Paragloboside <=> UDP + IV4Gala-nLc4-Cer (R11375, EC 2.4.1.228). Catalysed by lactosylceramide 4-alpha-galactosyltransferase: O6P43_012612, O6P43_016623, O6P43_026384, O6P43_031816, O6P43_034413.
  Dolichyl diphosphate <=> Dolichyl phosphate. Dolichyl diphosphate + H2O <=> Dolichyl phosphate + Orthophosphate (R01004, EC 3.6.1.43). Catalysed by dolichyldiphosphatase: O6P43_006692, O6P43_006693, O6P43_010322.
  Peptide <=> L-Proline. Peptide + H2O <=> L-Proline + Peptide (R00135, EC 3.4.11.5). Catalysed by proline iminopeptidase: O6P43_014415.
  Pyridoxal <=> Pyridoxal phosphate. Pyridoxal phosphate + H2O <=> Pyridoxal + Orthophosphate (R00173, EC 3.1.3.74). Catalysed by pyridoxal phosphate phosphatase PHOSPHO2: O6P43_007822, O6P43_013419, O6P43_018284, O6P43_018288, O6P43_018313, O6P43_027665.
  P1,P3-Bis(5'-adenosyl) triphosphate <=> ADP. P1,P3-Bis(5'-adenosyl) triphosphate + H2O <=> ADP + AMP (R00187, EC 3.6.1.29). Catalysed by bis(5'-adenosyl)-triphosphatase: O6P43_014184.
  L-Asparagine <=> L-Aspartate. L-Asparagine + H2O <=> L-Aspartate + Ammonia (R00485, EC 3.5.1.1). Catalysed by L-asparaginase / beta-aspartyl-peptidase: O6P43_016027, O6P43_018963, O6P43_022938.
  Formamide <=> Ammonia. Formamide + H2O <=> Formate + Ammonia (R00524, EC 3.5.1.49). Catalysed by formamidase: O6P43_024564.
  L-Asparagine <=> L-Aspartate. ATP + L-Aspartate + L-Glutamine + H2O <=> AMP + Diphosphate + L-Asparagine + L-Glutamate (R00578, EC 6.3.5.4). Catalysed by asparagine synthase (glutamine-hydrolysing): O6P43_014066, O6P43_020361, O6P43_023205.
  ITP <=> IDP. ITP + H2O <=> IDP + Orthophosphate (R00719, EC 3.6.1.5). Catalysed by apyrase: O6P43_025465, O6P43_033016; apyrase: O6P43_006143, O6P43_009796.
  IDP <=> IMP. IDP + H2O <=> IMP + Orthophosphate (R00961, EC 3.6.1.5). Catalysed by apyrase: O6P43_025465, O6P43_033016; apyrase: O6P43_006143, O6P43_009796.
  ITP <=> IMP. ITP + H2O <=> IMP + Diphosphate (R00720, EC 3.6.1.66). Catalysed by XTP/dITP diphosphohydrolase: O6P43_003055.
  ITP <=> IDP. ATP + IDP <=> ADP + ITP (R00722, EC 2.7.4.6). Catalysed by nucleoside-diphosphate kinase: O6P43_001548, O6P43_017217, O6P43_022587, O6P43_024046, O6P43_030769, O6P43_034346.
  Ethanol <=> Acetaldehyde. Ethanol + NADP+ <=> Acetaldehyde + NADPH + H+ (R00746, EC 1.1.1.2). Catalysed by alcohol dehydrogenase (NADP+): O6P43_026471, O6P43_026472, O6P43_026473, O6P43_026474.
  Ethanol <=> Acetaldehyde. Ethanol + NAD+ <=> Acetaldehyde + NADH + H+ (R00754, EC 1.1.1.1). Catalysed by alcohol dehydrogenase: O6P43_005407, O6P43_024102; S-(hydroxymethyl)glutathione dehydrogenase / alcohol dehydrogenase: O6P43_001731, O6P43_001732, O6P43_006827, O6P43_010437, O6P43_018745, O6P43_019619, O6P43_030198; alcohol dehydrogenase class-P: O6P43_015076, O6P43_016812, O6P43_019842, O6P43_023365.
  2-(alpha-Hydroxyethyl)thiamine diphosphate <=> Acetaldehyde. Acetaldehyde + Thiamin diphosphate <=> 2-(alpha-Hydroxyethyl)thiamine diphosphate (R00755, EC 4.1.1.1). Catalysed by pyruvate decarboxylase: O6P43_012404, O6P43_014071, O6P43_016578, O6P43_026252, O6P43_031168, O6P43_031642, O6P43_031911.
  Sucrose 6'-phosphate <=> UDP-glucose. UDP-glucose + D-Fructose 6-phosphate <=> UDP + Sucrose 6'-phosphate (R00766, EC 2.4.1.14). Catalysed by sucrose-phosphate synthase: O6P43_002447, O6P43_003792, O6P43_019460, O6P43_023946, O6P43_030214, O6P43_034605.
  D-Sorbitol <=> D-Fructose. D-Sorbitol + NAD+ <=> D-Fructose + NADH + H+ (R00875, EC 1.1.1.14). Catalysed by L-iditol 2-dehydrogenase: O6P43_008278, O6P43_008279.
  Dolichyl phosphate D-mannose <=> GDP-mannose + Dolichyl phosphate. GDP-mannose + Dolichyl phosphate <=> GDP + Dolichyl phosphate D-mannose (R01009, EC 2.4.1.83). Catalysed by dolichol-phosphate mannosyltransferase: O6P43_023433, O6P43_030265; dolichol phosphate-mannose biosynthesis regulatory protein: O6P43_025122, O6P43_033351; dolichol-phosphate mannosyltransferase subunit 3: O6P43_026665.
  D-Ribose <=> D-Ribose 5-phosphate. ATP + D-Ribose <=> ADP + D-Ribose 5-phosphate (R01051, EC 2.7.1.15). Catalysed by ribokinase: O6P43_029244.
  ADP-ribose <=> D-Ribose 5-phosphate. ADP-ribose + H2O <=> AMP + D-Ribose 5-phosphate (R01054, EC 3.6.1.13, 3.6.1.53). Catalysed by manganese-dependent ADP-ribose/CDP-alcohol diphosphatase: O6P43_022644, O6P43_030818; ADP-ribose/FAD diphosphatase: O6P43_005832.
  L-Asparagine <=> 3-Cyano-L-alanine. L-Asparagine <=> 3-Cyano-L-alanine + H2O (R01267, EC 3.5.5.4, 4.2.1.65). Catalysed by beta-cyano-L-alanine hydratase/nitrilase: O6P43_000498.
  Nicotinamide-beta-riboside <=> Nicotinamide. Nicotinamide-beta-riboside + H2O <=> Nicotinamide + D-Ribose (R01273, EC 3.2.2.3). Catalysed by uridine nucleosidase: O6P43_005922, O6P43_009550, O6P43_025539.
  2-Oxosuccinamate <=> Oxaloacetate. 2-Oxosuccinamate + H2O <=> Oxaloacetate + Ammonia (R00348, EC 3.5.1.3). Catalysed by omega-amidase: O6P43_015857, O6P43_019133.
  Phenyllactate <=> Phenylpyruvate. Phenyllactate + NAD+ <=> Phenylpyruvate + NADH + H+ (R01370, EC 1.1.1.237). Catalysed by hydroxyphenylpyruvate reductase: O6P43_018156.
  Phenyllactate <=> Phenylpyruvate. Phenyllactate + NADP+ <=> Phenylpyruvate + NADPH + H+ (R01371, EC 1.1.1.237). Catalysed by hydroxyphenylpyruvate reductase: O6P43_018156.
  Acyl-[acyl-carrier protein] <=> trans-2,3-Dehydroacyl-[acyl-carrier protein]. Acyl-[acyl-carrier protein] + NADP+ <=> trans-2,3-Dehydroacyl-[acyl-carrier protein] + NADPH + H+ (R01404, EC 1.3.1.10, 1.3.1.-). Catalysed by enoyl-[acyl-carrier protein] reductase I: O6P43_002490, O6P43_009480, O6P43_023731; mitochondrial enoyl-[acyl-carrier protein] reductase / trans-2-enoyl-CoA reductase: O6P43_028314.
  1,4-beta-D-Xylan <=> D-Xylose. D-Xylose + 1,4-beta-D-Xylan <=> 1,4-beta-D-Xylan + H2O (R01433, EC 3.2.1.37). Catalysed by xylan 1,4-beta-xylosidase: O6P43_012289, O6P43_012305, O6P43_012929, O6P43_012930, O6P43_012931, O6P43_019099, O6P43_031126, O6P43_031586, O6P43_032051.
  D-Xylose <=> D-Xylulose (R01432, EC 5.3.1.5). Catalysed by xylose isomerase: O6P43_002893, O6P43_022287.
  alpha-D-Xylose 1-phosphate <=> UDP-D-xylose. UTP + alpha-D-Xylose 1-phosphate <=> Diphosphate + UDP-D-xylose (R01471, EC 2.7.7.64). Catalysed by UDP-sugar pyrophosphorylase: O6P43_015120, O6P43_019795.
  Deoxycytidine <=> dCMP. dCMP + H2O <=> Deoxycytidine + Orthophosphate (R01664, EC 3.1.3.5, 3.1.3.89). Catalysed by 5'/3'-nucleotidase: O6P43_002741, O6P43_003372, O6P43_018328, O6P43_021574, O6P43_027601; 5'-deoxynucleotidase: O6P43_002944, O6P43_032822.
  Butanoic acid <=> Butanoyl-CoA. ATP + Butanoic acid + CoA <=> AMP + Diphosphate + Butanoyl-CoA (R01176, EC 6.2.1.2). Catalysed by acetate/butyrate---CoA ligase: O6P43_003628, O6P43_021825.
  Pyridoxal <=> Pyridoxine. Pyridoxine + NADP+ <=> Pyridoxal + NADPH + H+ (R01708, EC 1.1.1.65). Catalysed by pyridoxine 4-dehydrogenase: O6P43_019985.
  Pyridoxal <=> Pyridoxamine. Pyridoxamine + H2O + Oxygen <=> Pyridoxal + Ammonia + Hydrogen peroxide (R01710, EC 1.4.3.5). Catalysed by pyridoxamine 5'-phosphate oxidase: O6P43_017807, O6P43_017819.
  Pyridoxal <=> Pyridoxine. Pyridoxine + Oxygen <=> Pyridoxal + Hydrogen peroxide (R01711, EC 1.4.3.5). Catalysed by pyridoxamine 5'-phosphate oxidase: O6P43_017807, O6P43_017819.
  (R)-S-Lactoylglutathione <=> (R)-Lactate. (R)-S-Lactoylglutathione + H2O <=> Glutathione + (R)-Lactate (R01736, EC 3.1.2.6). Catalysed by hydroxyacylglutathione hydrolase: O6P43_000055, O6P43_014867, O6P43_028092.
  ADP-ribose <=> alpha-D-Ribose 1-phosphate. ADP-ribose + H2O <=> alpha-D-Ribose 1-phosphate + AMP (R01885, EC 3.6.1.21). Catalysed by ADP-sugar diphosphatase: O6P43_034169.
  D-Glucosamine <=> D-Glucosamine 6-phosphate. ATP + D-Glucosamine <=> ADP + D-Glucosamine 6-phosphate (R01961, EC 2.7.1.1). Catalysed by hexokinase: O6P43_003961, O6P43_007861, O6P43_018221, O6P43_018678, O6P43_020254, O6P43_027709, O6P43_033962.
  O-Acetyl-L-homoserine <=> L-Homocysteine. O-Acetyl-L-homoserine + Thiosulfate + Thioredoxin + H+ <=> L-Homocysteine + Sulfite + Thioredoxin disulfide + Acetate (R02026). Catalysed by cystathionine gamma-synthase: O6P43_004457, O6P43_004461, O6P43_009102.
  Imidazole-4-acetaldehyde <=> Imidazole-4-acetate. Imidazole-4-acetaldehyde + NAD+ + H2O <=> Imidazole-4-acetate + NADH + H+ (R04065, EC 1.2.1.3). Catalysed by aldehyde dehydrogenase (NAD+): O6P43_000109, O6P43_000141, O6P43_015161, O6P43_019770, O6P43_024824, O6P43_025314, O6P43_028151, O6P43_030247, O6P43_030889, O6P43_033147; aldehyde dehydrogenase family 7 member A1: O6P43_002655, O6P43_022502.
  5alpha-Pregnane-3,20-dione <=> Progesterone. 5alpha-Pregnane-3,20-dione + NADP+ <=> Progesterone + NADPH + H+ (R02208, EC 1.3.1.22). Catalysed by 3-oxo-5-alpha-steroid 4-dehydrogenase 3 / polyprenol reductase: O6P43_002050, O6P43_011531.
